Lactobacillus brevis TMW 1.313 (Tjmoutinho/Lactobacillus): Cysteine and methionine metabolism
Organism: Levilactobacillus brevis
6 reactions and 7 genes.
The model file names no subsystems; reactions are grouped by the subsystem or pathway that their identifiers have in BiGG, VMH, KEGG or MetaCyc, so a group may be only a fragment of its pathway.

- Acetyl-CoA + L-Serine -> CoA + O-Acetyl-L-serine in the cytosol. acetyl-CoA:L-serine O-acetyltransferase (EC 2.3.1.30), encoded by 1580__SBML_DOT4SBML_DOT__peg_._173.
- H2O + 5-Methylthioadenosine <-> Adenine + 5-Methylthio-D-ribose in the cytosol. Methylthioadenosine methylthioribohydrolase (EC 3.2.2.16, 3.2.2.9), encoded by 1580__SBML_DOT4SBML_DOT__peg_._1635 and 1580__SBML_DOT4SBML_DOT__peg_._1635.
- H2O + S-Adenosyl-homocysteine <-> Adenine + S-Ribosylhomocysteine in the cytosol. S-Adenosyl-L-homocysteine homocysteinylribohydrolase (EC 3.2.2.9), encoded by 1580__SBML_DOT4SBML_DOT__peg_._1635 and 1580__SBML_DOT4SBML_DOT__peg_._1635.
- H2O + ATP + L-Methionine -> Phosphate + PPi + S-Adenosyl-L-methionine + H+ in the cytosol. ATP:L-methionine S-adenosyltransferase (EC 2.5.1.6), encoded by 1580__SBML_DOT4SBML_DOT__peg_._2231.
- NAD + 3-Mercaptolactate <-> NADH + H+ + Mercaptopyruvate in the cytosol. 3-Mercaptolactate:NAD+ oxidoreductase (EC 1.1.1.27), encoded by 1580__SBML_DOT4SBML_DOT__peg_._1060 or 1580__SBML_DOT4SBML_DOT__peg_._1677 or 1580__SBML_DOT4SBML_DOT__peg_._1678.
- H2O + S-Adenosyl-homocysteine <-> Homocysteine + Adenosine in the cytosol. S-Adenosyl-L-homocysteine hydrolase (EC 3.3.1.1), encoded by 1580__SBML_DOT4SBML_DOT__peg_._2025.

Genes: 1580__SBML_DOT4SBML_DOT__peg_._173, 1580__SBML_DOT4SBML_DOT__peg_._1635, 1580__SBML_DOT4SBML_DOT__peg_._2231, 1580__SBML_DOT4SBML_DOT__peg_._1060, 1580__SBML_DOT4SBML_DOT__peg_._1677, 1580__SBML_DOT4SBML_DOT__peg_._1678, 1580__SBML_DOT4SBML_DOT__peg_._2025